One subsystem of AGORA2 Bacteroides sartorii dnLKV3, a genome-scale metabolic model of Bacteroides sartorii dnLKV3, version 2.01: 4 reactions and 2 genes.

1. Myo-inositol-1-phosphate isomerase, EC 5.5.1.4
   1D-myo-inositol 1-phosphate(2-) ⇌ D-Glucose 6-phosphate  (cytosol)
   Genes: C802_RS10375

2. Myo-Inositol 1-Phosphatase, EC 3.1.3.25
   H2O + 1D-myo-inositol 1-phosphate(2-) → myo-inositol + phosphate  (cytosol)
   Genes: C802_RS02245

3. Myo-Inositol 3-Phosphatase, EC 3.1.3.25
   H2O + 1D-myo-inositol 3-phosphate(2-) → myo-inositol + phosphate  (cytosol)
   Genes: C802_RS02245

4. Myo-Inositol 4-Phosphatase, EC 3.1.3.25
   H2O + 1D-myo-inositol 4-phosphate(2-) → myo-inositol + phosphate  (cytosol)
   Genes: C802_RS02245

Genes: C802_RS10375, C802_RS02245

Subsystem: Inositol phosphate metabolism